One subsystem of AGORA2 Helicobacter pylori GAM100Ai, a genome-scale metabolic model of Helicobacter pylori GAM100Ai, version 2.01: 36 reactions and 26 genes.
Reactions are grouped by the subsystem they have in other AGORA2 strains.

1. R07384
   CMP + 2 H+ + Plasmenylethanolamine ⇌ 1-Alkenyl-2-acylglycerol + CDP-ethanolamine(1-)  (cytoplasm)
   Genes: WP_000967108.1 or HMPREF1391_RS05030

2. Ethanolamine ammonia-lyase, EC 4.3.1.7
   Ethanolamine → Acetaldehyde + Ammonium  (cytoplasm)
   Genes: WP_001918358.1 or HMPREF1391_RS06155

3. glucosamine-1-phosphate N-acetyltransferase, EC 2.3.1.157
   Acetyl-CoA + D-Glucosamine 1-phosphate → N-Acetyl-D-glucosamine 1-phosphate + CoA + H+  (cytoplasm)
   Genes: 1159019.3.1597_5_4.peg

4. glutamine synthetase (uaaAgld), EC 6.3.1.2
   ATP + Ammonium + Undecaprenyl-diphospho-N-acetylmuramoyl-(N-acetylglucosamine)-L-alanyl-D-glutamyl-L-lysyl-D-alanyl-D-alanine → ADP + H+ + phosphate + Undecaprenyl-diphospho-N-acetylmuramoyl-(N-acetylglucosamine)-L-alanyl-D-glutaminyl-L-lysyl-D-alanyl-D-alanine  (cytoplasm)
   Genes: HMPREF1391_RS04950

5. Hexadecanoyl(palmitoyl)-glycerol-3-phosphate O-acyltransferase
   Glycerol 3-phosphate + fa6coa,Iso-C16:0 CoA Isohexadecanoyl-CoA ⇌ 1-hexadecanoyl-sn-glycerol 3-phosphate + CoA  (cytoplasm)
   Genes: WP_001877123.1 or (HMPREF1391_RS07660 and HMPREF1391_RS03815)

6. phosphoglucosamine mutase, EC 5.4.2.10
   D-Glucosamine 1-phosphate ⇌ D-Glucosamine 6-phosphate  (cytoplasm)
   Genes: 1159019.3.1373_3.peg or 1159019.3.1453_3.peg

7. Stearoyl-glycerol-3-phosphate O-acyltransferase
   Glycerol 3-phosphate + Stearoyl-CoA (n-C18:0CoA) → 1-octadecanoyl-sn-glycerol 3-phosphate + CoA  (cytoplasm)
   Genes: WP_001877123.1 or (HMPREF1391_RS03815 and HMPREF1391_RS07660)

8. Tetradecanoyl-CoA(myristoyl)-glycerol-3-phosphate O-acyltransferase
   Glycerol 3-phosphate + Tetradecanoyl-CoA (n-C14:0CoA) ⇌ 1-tetradecanoyl-sn-glycerol 3-phosphate + CoA  (cytoplasm)
   Genes: WP_001877123.1 or (HMPREF1391_RS07660 and HMPREF1391_RS03815)

9. DTDP-4-Dehydrorhamnose 3, 5-Epimerase, EC 5.1.3.13
   dTDP-4-dehydro-6-deoxy-alpha-D-glucose(2-) → dTDP-4-dehydro-6-deoxy-L-mannose(2-)  (cytoplasm)

10. myristoyl-lipoteichoic acid synthesis (n=24), linked, N-acetylglucosamine substituted, EC 2.7.8.-
   Myristoyllipoteichoic acid (n=24), linked, unsubstituted + 24 UDP-N-acetyl-alpha-D-glucosamine(2-) ⇌ 24 H+ + Myristoyllipoteichoic acid (n=24), linked, N-acetyl-D-glucosamine + 24 UDP  (cytoplasm)
   Genes: HMPREF1391_RS08650

11. palmitoyl-lipoteichoic acid synthesis (n=24), linked, N-acetylglucosamine substituted, EC 2.7.8.-
   Palmitoyllipoteichoic acid (n=24), linked, unsubstituted + 24 UDP-N-acetyl-alpha-D-glucosamine(2-) ⇌ 24 H+ + Palmitoyllipoteichoic acid (n=24), linked, N-acetyl-D-glucosamine + 24 UDP  (cytoplasm)
   Genes: HMPREF1391_RS08650

12. stearoyl-lipoteichoic acid synthesis (n=24), linked, N-acetylglucosamine substituted, EC 2.7.8.-
   Stearoyllipoteichoic acid (n=24), linked, unsubstituted + 24 UDP-N-acetyl-alpha-D-glucosamine(2-) ⇌ 24 H+ + Stearoyllipoteichoic acid (n=24), linked, N-acetyl-D-glucosamine + 24 UDP  (cytoplasm)
   Genes: HMPREF1391_RS08650

13. anteisopentadecanoyl-lipoteichoic acid synthesis (n=24), linked, N-acetylglucosamine substituted, EC 2.7.8.-
   Anteisopentadecanoyllipoteichoic acid (n=24), linked, unsubstituted + 24 UDP-N-acetyl-alpha-D-glucosamine(2-) ⇌ Anteisopentadecanoyllipoteichoic acid (n=24), linked, N-acetyl-D-glucosamine + 24 H+ + 24 UDP  (cytoplasm)
   Genes: HMPREF1391_RS08650

14. anteisoheptadecanoyl-lipoteichoic acid synthesis (n=24), linked, N-acetylglucosamine substituted, EC 2.7.8.-
   Anteisoheptadecanoyllipoteichoic acid (n=24), linked, unsubstituted + 24 UDP-N-acetyl-alpha-D-glucosamine(2-) ⇌ Anteisoheptadecanoyllipoteichoic acid (n=24), linked, N-acetyl-D-glucosamine + 24 H+ + 24 UDP  (cytoplasm)
   Genes: HMPREF1391_RS08650

15. isotetradecanoyl-lipoteichoic acid synthesis (n=24), linked, N-acetylglucosamine substituted, EC 2.7.8.-
   Isotetradecanoyllipoteichoic acid (n=24), linked, unsubstituted + 24 UDP-N-acetyl-alpha-D-glucosamine(2-) ⇌ 24 H+ + Isotetradecanoyllipoteichoic acid (n=24), linked, N-acetyl-D-glucosamine + 24 UDP  (cytoplasm)
   Genes: HMPREF1391_RS08650

16. isopentadecanoyl-lipoteichoic acid synthesis (n=24), linked, N-acetylglucosamine substituted, EC 2.7.8.-
   Isopentadecanoyllipoteichoic acid (n=24), linked, unsubstituted + 24 UDP-N-acetyl-alpha-D-glucosamine(2-) ⇌ 24 H+ + Isopentadecanoyllipoteichoic acid (n=24), linked, N-acetyl-D-glucosamine + 24 UDP  (cytoplasm)
   Genes: HMPREF1391_RS08650

17. isohexadecanoyl-lipoteichoic acid synthesis (n=24), linked, N-acetylglucosamine substituted, EC 2.7.8.-
   Isohexadecanoyllipoteichoic acid (n=24), linked, unsubstituted + 24 UDP-N-acetyl-alpha-D-glucosamine(2-) ⇌ 24 H+ + Isohexadecanoyllipoteichoic acid (n=24), linked, N-acetyl-D-glucosamine + 24 UDP  (cytoplasm)
   Genes: HMPREF1391_RS08650

18. isoheptadecanoyl-lipoteichoic acid synthesis (n=24), linked, N-acetylglucosamine substituted, EC 2.7.8.-
   Isoheptadecanoyllipoteichoic acid (n=24), linked, unsubstituted + 24 UDP-N-acetyl-alpha-D-glucosamine(2-) ⇌ 24 H+ + Isoheptadecanoyllipoteichoic acid (n=24), linked, N-acetyl-D-glucosamine + 24 UDP  (cytoplasm)
   Genes: HMPREF1391_RS08650

19. UDP-N-acetylenolpyruvoylglucosamine reductase, EC 1.1.1.158
   H+ + NADPH + UDP-N-acetyl-3-O-(1-carboxyvinyl)-D-glucosamine → NADP+ + UDP-N-acetylmuramate  (cytoplasm)
   Genes: HMPREF1391_RS02650 or WP_001917735.1

20. UDP-N-acetylmuramoyl-L-alanine synthetase, EC 6.3.2.8
   L-alanine + ATP + UDP-N-acetylmuramate → ADP + H+ + phosphate + UDP-N-acetylmuramoyl-L-alanine  (cytoplasm)
   Genes: HMPREF1391_RS07125 or WP_001918662.1

21. UDP-N-acetylmuramoyl-L-alanyl-D-glutamate synthetase, EC 6.3.2.9
   ATP + D-Glutamate + UDP-N-acetylmuramoyl-L-alanine → ADP + H+ + phosphate + UDP-N-acetylmuramoyl-L-alanyl-D-glutamate  (cytoplasm)
   Genes: WP_001918171.1 or HMPREF1391_RS05025

22. UDP-N-acetylmuramoyl-L-alanyl-D-glutamate:L-lysine ligase
   ATP + L-lysine + UDP-N-acetylmuramoyl-L-alanyl-D-glutamate ⇌ ADP + H+ + phosphate + UDP-N-acetylmuramoyl-L-alanyl-alpha-D-glutamyl-L-lysine  (cytoplasm)
   Genes: HMPREF1391_RS05640 or WP_001918257.1

23. UDP-N-acetylmuramoyl-L-alanyl-D-glutamyl-meso-2,6-diaminopimelate synthetase, EC 6.3.2.13
   meso-2,6-Diaminoheptanedioate + ATP + UDP-N-acetylmuramoyl-L-alanyl-D-glutamate → ADP + H+ + phosphate + UDP-N-acetylmuramoyl-L-alanyl-D-gamma-glutamyl-meso-2,6-diaminopimelate  (cytoplasm)
   Genes: HMPREF1391_RS03890

24. UDP-N-acetylmuramoyl-L-alanyl-D-glutamyl-meso-2,6-diaminopimeloyl-D-alanyl-D-alanine synthetase, EC 6.3.2.15
   D-Alanyl-D-alanine + ATP + UDP-N-acetylmuramoyl-L-alanyl-D-gamma-glutamyl-meso-2,6-diaminopimelate → ADP + H+ + phosphate + UDP-N-acetylmuramoyl-L-alanyl-D-glutamyl-meso-2,6-diaminopimeloyl-D-alanyl-D-alanine  (cytoplasm)

25. phospho-N-acetylmuramoyl-pentapeptide-transferase (meso-2,6-diaminopimelate), EC 2.7.8.13
   Undecaprenyl phosphate + UDP-N-acetylmuramoyl-L-alanyl-D-glutamyl-meso-2,6-diaminopimeloyl-D-alanyl-D-alanine → Undecaprenyl-diphospho-N-acetylmuramoyl-L-alanyl-D-glutamyl-meso-2,6-diaminopimeloyl-D-alanyl-D-alanine + UMP  (cytoplasm)
   Genes: WP_000967108.1 or HMPREF1391_RS05030

26. UDP-N-acetylglucosamine-N-acetylmuramyl-(pentapeptide)pyrophosphoryl-undecaprenol N-acetylglucosamine transferase, EC 2.4.1.227
   UDP-N-acetyl-alpha-D-glucosamine(2-) + Undecaprenyl-diphospho-N-acetylmuramoyl-L-alanyl-D-glutamyl-meso-2,6-diaminopimeloyl-D-alanyl-D-alanine → H+ + Undecaprenyl-diphospho-N-acetylmuramoyl-(N-acetylglucosamine)-L-ala-D-glu-meso-2,6-diaminopimeloyl-D-ala-D-ala + UDP  (cytoplasm)
   Genes: WP_025449342.1 or HMPREF1391_RS04820

27. glutamine synthetase (uaagmda), EC 6.3.1.2
   ATP + Ammonium + Undecaprenyl-diphospho-N-acetylmuramoyl-(N-acetylglucosamine)-L-ala-D-glu-meso-2,6-diaminopimeloyl-D-ala-D-ala → ADP + H+ + phosphate + Undecaprenyl-diphospho-N-acetylmuramoyl-(N-acetylglucosamine)-L-alanyl-D-glutaminyl-meso-2,6-diaminopimeloyl-D-alanyl-D-alanine  (cytoplasm)
   Genes: HMPREF1391_RS04950

28. Peptidoglycan subunit synthesis
   Peptidoglycan polymer (n-1 subunits) + H+ + Undecaprenyl-diphospho-N-acetylmuramoyl-(N-acetylglucosamine)-L-ala-D-glu-meso-2,6-diaminopimeloyl-D-ala-D-ala → Peptidoglycan polymer (n subunits) + CO2 + Undecaprenyl diphosphate  (cytoplasm)
   Genes: HMPREF1391_RS06720

29. undecaprenyl-diphosphatase, EC 3.6.1.27
   H2O + Undecaprenyl diphosphate → H+ + phosphate + Undecaprenyl phosphate  (cytoplasm)

30. UDP-N-acetylglucosamine:undecaprenylphosphate N-acetylglucosamine -1-phosphate transferase, EC 2.7.8.33
   UDP-N-acetyl-alpha-D-glucosamine(2-) + Undecaprenyl phosphate → UMP + Undecaprenyl diphospho N-acetyl-glucosamine  (cytoplasm)
   Genes: HMPREF1391_RS08650

31. phospho-N-acetylmuramoyl-pentapeptide-transferase (gamma-glutamate), EC 2.7.8.13
   UDP-N-acetylmuramoyl-L-alanyl-gamma-D-glutamyl-L-lysyl-D-alanyl-D-alanine + Undecaprenyl phosphate → Undecaprenyl-diphospho-N-acetylmuramoyl-L-alanyl-gamma-D-glutamyl-L-lysyl-D-alanyl-D-alanine + UMP  (cytoplasm)
   Genes: WP_000967108.1 or HMPREF1391_RS05030

32. UDP-N-acetylglucosamine-N-acetylmuramyl-(pentapeptide)pyrophosphoryl-undecaprenol N-acetylglucosamine transferase, EC 2.4.1.227
   Undecaprenyl-diphospho-N-acetylmuramoyl-L-alanyl-gamma-D-glutamyl-L-lysyl-D-alanyl-D-alanine + UDP-N-acetyl-alpha-D-glucosamine(2-) → H+ + Undecaprenyl-diphospho-N-acetylmuramoyl-(N-acetylglucosamine)-L-alanyl-gamma-D-glutamyl-L-lysyl-D-alanyl-D-alanine + UDP  (cytoplasm)
   Genes: HMPREF1391_RS04820 or WP_025449342.1

33. glutamine synthetase (uaaGgla), EC 6.3.1.2
   ATP + Ammonium + Undecaprenyl-diphospho-N-acetylmuramoyl-(N-acetylglucosamine)-L-alanyl-gamma-D-glutamyl-L-lysyl-D-alanyl-D-alanine → ADP + H+ + phosphate + Undecaprenyl-diphospho-N-acetylmuramoyl-(N-acetylglucosamine)-L-alanyl-D-isoglutaminyl-L-lysyl-D-alanyl-D-alanine  (cytoplasm)
   Genes: HMPREF1391_RS04950

34. UDP-N-acetylmuramate:NADP+ oxidoreductase
   H+ + NADH + UDP-N-acetyl-3-O-(1-carboxyvinyl)-D-glucosamine → NAD+ + UDP-N-acetylmuramate  (cytoplasm)
   Genes: WP_001917735.1

35. Undecaprenyl diphosphate synthase, EC 2.5.1.31
   Farnesyl diphosphate + 8 Isopentenyl diphosphate → 8 Diphosphate + Undecaprenyl diphosphate  (cytoplasm)
   Genes: HMPREF1391_RS02795

36. URFGTT, EC 2.1.1.-
   2-Octaprenyl-6-methoxy-1,4-benzoquinone + S-Adenosyl-L-methionine → 2-Octaprenyl-3-methyl-6-methoxy-1,4-benzoquinone + S-Adenosyl-L-homocysteine + H+  (cytoplasm)
   Genes: 1159019.3.318_13.peg

Genes: HMPREF1391_RS08650, HMPREF1391_RS05640, WP_001918257.1, WP_000967108.1, HMPREF1391_RS05030, WP_001918358.1, HMPREF1391_RS06155, 1159019.3.1597_5_4.peg, HMPREF1391_RS04950, WP_001877123.1, HMPREF1391_RS07660, HMPREF1391_RS03815, HMPREF1391_RS06720, 1159019.3.1373_3.peg, 1159019.3.1453_3.peg, HMPREF1391_RS03890, HMPREF1391_RS04820, WP_025449342.1, WP_001918171.1, HMPREF1391_RS05025, HMPREF1391_RS07125, WP_001918662.1, HMPREF1391_RS02650, WP_001917735.1, HMPREF1391_RS02795, 1159019.3.318_13.peg

Subsystem: Cell wall biosynthesis